iCN718 strain model 470.1869: Nucleotide sugars metabolism
Organism: Acinetobacter baumannii strain 470.1869
5 reactions and 1 gene.

1. Glucose-1-phosphate thymidylyltransferase, EC 2.7.7.24
   DTTP C10H13N2O14P3 + D-Glucose 1-phosphate + H+ => DTDPglucose + Diphosphate  (cytosol)

2. DTDPglucose 4,6-dehydratase, EC 4.2.1.46
   DTDPglucose => DTDP-4-dehydro-6-deoxy-D-glucose + H2O  (cytosol)

3. DTDP-4-dehydrorhamnose 3,5-epimerase, EC 5.1.3.13
   DTDP-4-dehydro-6-deoxy-D-glucose => DTDP-4-dehydro-6-deoxy-L-mannose  (cytosol)

4. DTDP-4-dehydrorhamnose reductase, EC 1.1.1.133
   DTDP-4-dehydro-6-deoxy-L-mannose + H+ + NADPH => DTDP-L-rhamnose + NADP+  (cytosol)

5. UDPglucose 4-epimerase
   DTDPglucose <=> Dtdp-galactose  (cytosol)
   Genes: ABAYE1562